Glycerophospholipid Metabolism in Escherichia coli str. K-12 substr. MG1655 (part 2 of 2)
Subsystem of reducedModel-iJO-EX_glc(e)-anaerobic (zakandrewking/optSwap), a genome-scale metabolic model of Escherichia coli str. K-12 substr. MG1655. It holds 222 reactions and 23 genes.

reaction | equation | compartment | EC | gene rule | PMID
Lysophospholipase L2 (2-acylglycerophosphoethanolamine, n-C14:1) | 2-Acyl-sn-glycero-3-phosphoethanolamine (n-C14:1) + H2O => sn-Glycero-3-phosphoethanolamine + H+ + tetradecenoate (n-C14:1) | cytosol | - | pldB | -
Lysophospholipase L2 (2-acylglycerophosphoethanolamine, n-C16:0) | 2-Acyl-sn-glycero-3-phosphoethanolamine (n-C16:0) + H2O => sn-Glycero-3-phosphoethanolamine + H+ + Hexadecanoate (n-C16:0) | cytosol | 3.1.1.5 | pldB | -
Lysophospholipase L2 (2-acylglycerophosphoethanolamine, n-C16:1) | 2-Acyl-sn-glycero-3-phosphoethanolamine (n-C16:1) + H2O => sn-Glycero-3-phosphoethanolamine + H+ + Hexadecenoate (n-C16:1) | cytosol | - | pldB | -
Lysophospholipase L2 (2-acylglycerophosphoethanolamine, n-C18:0) | 2-Acyl-sn-glycero-3-phosphoethanolamine (n-C18:0) + H2O => sn-Glycero-3-phosphoethanolamine + H+ + octadecanoate (n-C18:0) | cytosol | 3.1.1.5 | pldB | -
Lysophospholipase L2 (2-acylglycerophosphoethanolamine, n-C18:1) | 2-Acyl-sn-glycero-3-phosphoethanolamine (n-C18:1) + H2O => sn-Glycero-3-phosphoethanolamine + H+ + octadecenoate (n-C18:1) | cytosol | - | pldB | -
Lysophospholipase L2 (2-acylglycerophosphoglycerol, n-C12:0) | 2-Acyl-sn-glycero-3-phosphoglycerol (n-C12:0) + H2O => Dodecanoate (n-C12:0) + Glycerophosphoglycerol + H+ | cytosol | - | pldB | -
Glycerophosphodiester phosphodiesterase (Glycerophosphoglycerol) | Glycerophosphoglycerol + H2O => Glycerol + Glycerol 3-phosphate + H+ | cytosol | 3.1.4.46 | ugpQ | -
Lysophospholipase L2 (2-acylglycerophosphoglycerol, n-C14:0) | 2-Acyl-sn-glycero-3-phosphoglycerol (n-C14:0) + H2O => Glycerophosphoglycerol + H+ + tetradecanoate (n-C14:0) | cytosol | - | pldB | -
Lysophospholipase L2 (2-acylglycerophosphoglycerol, n-C14:1) | 2-Acyl-sn-glycero-3-phosphoglycerol (n-C14:1) + H2O => Glycerophosphoglycerol + H+ + tetradecenoate (n-C14:1) | cytosol | - | pldB | -
Lysophospholipase L2 (2-acylglycerophosphoglycerol, n-C16:0) | 2-Acyl-sn-glycero-3-phosphoglycerol (n-C16:0) + H2O => Glycerophosphoglycerol + H+ + Hexadecanoate (n-C16:0) | cytosol | - | pldB | -
Lysophospholipase L2 (2-acylglycerophosphoglycerol, n-C16:1) | 2-Acyl-sn-glycero-3-phosphoglycerol (n-C16:1) + H2O => Glycerophosphoglycerol + H+ + Hexadecenoate (n-C16:1) | cytosol | - | pldB | -
Lysophospholipase L2 (2-acylglycerophosphoglycerol, n-C18:0) | 2-Acyl-sn-glycero-3-phosphoglycerol (n-C18:0) + H2O => Glycerophosphoglycerol + H+ + octadecanoate (n-C18:0) | cytosol | - | pldB | -
Lysophospholipase L2 (2-acylglycerophosphoglycerol, n-C18:1) | 2-Acyl-sn-glycero-3-phosphoglycerol (n-C18:1) + H2O => Glycerophosphoglycerol + H+ + octadecenoate (n-C18:1) | cytosol | - | pldB | -
phosphatidylglycerol phosphate phosphatase (periplasm, n-C14:0) | H2O + Phosphatidylglycerophosphate (didodecanoyl, n-C12:0) => Phosphatidylglycerol (didodecanoyl, n-C12:0) + Phosphate | periplasm | 3.1.3.27 | pgpA or pgpB | -
cardiolipin synthase (periplasmic, n-C12:0) | 2 Phosphatidylglycerol (didodecanoyl, n-C12:0) => cardiolipin (tetradodecanoyl, n-C12:0) + Glycerol | periplasm | - | clsB or clsA | -
cardiolipin hydrolase (periplasm, n-C12:0) | cardiolipin (tetradodecanoyl, n-C12:0) + H2O => H+ + 1,2-didodecanoyl-sn-glycerol 3-phosphate + Phosphatidylglycerol (didodecanoyl, n-C12:0) | periplasm | - | - | -
Phosphatidate phosphatase (periplasmic, n-C12:0) | H2O + 1,2-didodecanoyl-sn-glycerol 3-phosphate => 1,2-Diacyl-sn-glycerol (didodecanoyl, n-C12:0) + Phosphate | periplasm | - | pgpB | -
Phospholipase A1 (phosphatidate, n-C12:0) (periplasm) | H2O + 1,2-didodecanoyl-sn-glycerol 3-phosphate => 2-dodecanoyl-sn-glycerol 3-phosphate + Dodecanoate (n-C12:0) | periplasm | 3.1.1.32 | pldA | -
Phospholipase A2 (phosphatidate, n-C12:0) (periplasm) | H2O + 1,2-didodecanoyl-sn-glycerol 3-phosphate => 1-dodecanoyl-sn-glycerol 3-phosphate + Dodecanoate (n-C12:0) + H+ | periplasm | 3.1.1.4 | pldA | -
Lysophospholipase L1 (2-acylglycerophosphotidate, n-C12:0) (periplasm) | 1-dodecanoyl-sn-glycerol 3-phosphate + H2O => Dodecanoate (n-C12:0) + Glycerol 3-phosphate + H+ | periplasm | 3.1.1.5 | tesA | -
Phospholipase A1 (phosphatidylglycerol, n-C12:0) (periplasm) | H2O + Phosphatidylglycerol (didodecanoyl, n-C12:0) => 2-Acyl-sn-glycero-3-phosphoglycerol (n-C12:0) + Dodecanoate (n-C12:0) + H+ | periplasm | - | pldA | -
Phospholipase A2 (phosphatidylglycerol, n-C12:0) (periplasm) | H2O + Phosphatidylglycerol (didodecanoyl, n-C12:0) => 1-Acyl-sn-glycero-3-phosphoglycerol (n-C12:0) + Dodecanoate (n-C12:0) + H+ | periplasm | - | pldA | -
Lysophospholipase L1 (2-acylglycerophosphoglycerol, n-C12:0) (periplasm) | 1-Acyl-sn-glycero-3-phosphoglycerol (n-C12:0) + H2O => Dodecanoate (n-C12:0) + Glycerophosphoglycerol + H+ | periplasm | - | tesA | -
Glycerophosphodiester phosphodiesterase (Glycerophosphoglycerol) | Glycerophosphoglycerol + H2O => Glycerol + Glycerol 3-phosphate + H+ | periplasm | 3.1.4.46 | glpQ | -
phosphatidylglycerol phosphate phosphatase (periplasm, n-C14:0) | H2O + Phosphatidylglycerophosphate (ditetradecanoyl, n-C14:0) => Phosphatidylglycerol (ditetradecanoyl, n-C14:0) + Phosphate | periplasm | - | pgpA or pgpB | -
cardiolipin synthase (periplasmic, n-C14:0) | 2 Phosphatidylglycerol (ditetradecanoyl, n-C14:0) => cardiolipin (tetratetradecanoyl, n-C14:0) + Glycerol | periplasm | - | clsA or clsB | -
cardiolipin hydrolase (periplasm, n-C14:0) | cardiolipin (tetratetradecanoyl, n-C14:0) + H2O => H+ + 1,2-ditetradecanoyl-sn-glycerol 3-phosphate + Phosphatidylglycerol (ditetradecanoyl, n-C14:0) | periplasm | - | - | -
Phosphatidate phosphatase (periplasmic, n-C14:0) | H2O + 1,2-ditetradecanoyl-sn-glycerol 3-phosphate => 1,2-Diacyl-sn-glycerol (ditetradecanoyl, n-C14:0) + Phosphate | periplasm | - | pgpB | -
Phospholipase A1 (phosphatidate, n-C14:0) (periplasm) | H2O + 1,2-ditetradecanoyl-sn-glycerol 3-phosphate => 2-tetradecanoyl-sn-glycerol 3-phosphate + tetradecanoate (n-C14:0) | periplasm | 3.1.1.32 | pldA | -
Phospholipase A2 (phosphatidate, n-C14:0) (periplasm) | H2O + 1,2-ditetradecanoyl-sn-glycerol 3-phosphate => 1-tetradecanoyl-sn-glycerol 3-phosphate + H+ + tetradecanoate (n-C14:0) | periplasm | 3.1.1.4 | pldA | -
Lysophospholipase L1 (2-acylglycerophosphotidate, n-C14:0) (periplasm) | 1-tetradecanoyl-sn-glycerol 3-phosphate + H2O => Glycerol 3-phosphate + H+ + tetradecanoate (n-C14:0) | periplasm | 3.1.1.5 | tesA | -
Phospholipase A1 (phosphatidylglycerol, n-C14:0) (periplasm) | H2O + Phosphatidylglycerol (ditetradecanoyl, n-C14:0) => 2-Acyl-sn-glycero-3-phosphoglycerol (n-C14:0) + H+ + tetradecanoate (n-C14:0) | periplasm | - | pldA | -
Phospholipase A2 (phosphatidylglycerol, n-C14:0) (periplasm) | H2O + Phosphatidylglycerol (ditetradecanoyl, n-C14:0) => 1-Acyl-sn-glycero-3-phosphoglycerol (n-C14:0) + H+ + tetradecanoate (n-C14:0) | periplasm | - | pldA | -
Lysophospholipase L1 (2-acylglycerophosphoglycerol, n-C14:0) (periplasm) | 1-Acyl-sn-glycero-3-phosphoglycerol (n-C14:0) + H2O => Glycerophosphoglycerol + H+ + tetradecanoate (n-C14:0) | periplasm | - | tesA | -
phosphatidylglycerol phosphate phosphatase (periplasm, n-C14:1) | H2O + Phosphatidylglycerophosphate (ditetradec-7-enoyl, n-C14:1) => Phosphatidylglycerol (ditetradec-7-enoyl, n-C14:1) + Phosphate | periplasm | - | pgpA or pgpB | -
cardiolipin synthase (periplasmic, n-C14:1) | 2 Phosphatidylglycerol (ditetradec-7-enoyl, n-C14:1) => cardiolipin (tetratetradec-7-enoyl, n-C14:1) + Glycerol | periplasm | - | clsB or clsA | -
cardiolipin hydrolase (periplasm, n-C14:1) | cardiolipin (tetratetradec-7-enoyl, n-C14:1) + H2O => H+ + 1,2-ditetradec-7-enoyl-sn-glycerol 3-phosphate + Phosphatidylglycerol (ditetradec-7-enoyl, n-C14:1) | periplasm | - | - | -
Phosphatidate phosphatase (periplasmic, n-C14:1) | H2O + 1,2-ditetradec-7-enoyl-sn-glycerol 3-phosphate => 1,2-Diacyl-sn-glycerol (ditetradec-7-enoyl, n-C14:1) + Phosphate | periplasm | - | pgpB | -
Phospholipase A1 (phosphatidate, n-C14:1) (periplasm) | H2O + 1,2-ditetradec-7-enoyl-sn-glycerol 3-phosphate => 2-tetradec-7-enoyl-sn-glycerol 3-phosphate + tetradecenoate (n-C14:1) | periplasm | 3.1.1.32 | pldA | -
Phospholipase A2 (phosphatidate, n-C14:1) (periplasm) | H2O + 1,2-ditetradec-7-enoyl-sn-glycerol 3-phosphate => 1-tetradec-7-enoyl-sn-glycerol 3-phosphate + H+ + tetradecenoate (n-C14:1) | periplasm | 3.1.1.4 | pldA | -
Lysophospholipase L1 (2-acylglycerophosphotidate, n-C14:1) (periplasm) | 1-tetradec-7-enoyl-sn-glycerol 3-phosphate + H2O => Glycerol 3-phosphate + H+ + tetradecenoate (n-C14:1) | periplasm | 3.1.1.5 | tesA | -
Phospholipase A1 (phosphatidylglycerol, n-C14:1) (periplasm) | H2O + Phosphatidylglycerol (ditetradec-7-enoyl, n-C14:1) => 2-Acyl-sn-glycero-3-phosphoglycerol (n-C14:1) + H+ + tetradecenoate (n-C14:1) | periplasm | - | pldA | -
Phospholipase A2 (phosphatidylglycerol, n-C14:1) (periplasm) | H2O + Phosphatidylglycerol (ditetradec-7-enoyl, n-C14:1) => 1-Acyl-sn-glycero-3-phosphoglycerol (n-C14:1) + H+ + tetradecenoate (n-C14:1) | periplasm | - | pldA | -
Lysophospholipase L1 (2-acylglycerophosphoglycerol, n-C14:1) (periplasm) | 1-Acyl-sn-glycero-3-phosphoglycerol (n-C14:1) + H2O => Glycerophosphoglycerol + H+ + tetradecenoate (n-C14:1) | periplasm | - | tesA | -
phosphatidylglycerol phosphate phosphatase (periplasm, n-C16:0) | H2O + Phosphatidylglycerophosphate (dihexadecanoyl, n-C16:0) => Phosphatidylglycerol (dihexadecanoyl, n-C16:0) + Phosphate | periplasm | 3.1.3.27 | pgpA or pgpB | -
cardiolipin synthase (periplasmic, n-C16:0) | 2 Phosphatidylglycerol (dihexadecanoyl, n-C16:0) => cardiolipin (tetrahexadecanoyl, n-C16:0) + Glycerol | periplasm | - | clsB or clsA | -
cardiolipin hydrolase (periplasm, n-C16:0) | cardiolipin (tetrahexadecanoyl, n-C16:0) + H2O => H+ + 1,2-dihexadecanoyl-sn-glycerol 3-phosphate + Phosphatidylglycerol (dihexadecanoyl, n-C16:0) | periplasm | - | - | -
Phosphatidate phosphatase (periplasmic, n-C16:0) | H2O + 1,2-dihexadecanoyl-sn-glycerol 3-phosphate => 1,2-Diacyl-sn-glycerol (dihexadecanoyl, n-C16:0) + Phosphate | periplasm | 3.1.3.4 | pgpB | -
Phospholipase A1 (phosphatidate, n-C16:0) (periplasm) | H2O + 1,2-dihexadecanoyl-sn-glycerol 3-phosphate => 2-hexadecanoyl-sn-glycerol 3-phosphate + Hexadecanoate (n-C16:0) | periplasm | 3.1.1.32 | pldA | -
Phospholipase A2 (phosphatidate, n-C16:0) (periplasm) | H2O + 1,2-dihexadecanoyl-sn-glycerol 3-phosphate => 1-hexadecanoyl-sn-glycerol 3-phosphate + H+ + Hexadecanoate (n-C16:0) | periplasm | 3.1.1.4 | pldA | -
Lysophospholipase L1 (2-acylglycerophosphotidate, n-C16:0) (periplasm) | 1-hexadecanoyl-sn-glycerol 3-phosphate + H2O => Glycerol 3-phosphate + H+ + Hexadecanoate (n-C16:0) | periplasm | 3.1.1.5 | tesA | -
Phospholipase A1 (phosphatidylglycerol, n-C16:0) (periplasm) | H2O + Phosphatidylglycerol (dihexadecanoyl, n-C16:0) => 2-Acyl-sn-glycero-3-phosphoglycerol (n-C16:0) + H+ + Hexadecanoate (n-C16:0) | periplasm | - | pldA | -
Phospholipase A2 (phosphatidylglycerol, n-C16:0) (periplasm) | H2O + Phosphatidylglycerol (dihexadecanoyl, n-C16:0) => 1-Acyl-sn-glycero-3-phosphoglycerol (n-C16:0) + H+ + Hexadecanoate (n-C16:0) | periplasm | - | pldA | -
Lysophospholipase L1 (2-acylglycerophosphoglycerol, n-C16:0) (periplasm) | 1-Acyl-sn-glycero-3-phosphoglycerol (n-C16:0) + H2O => Glycerophosphoglycerol + H+ + Hexadecanoate (n-C16:0) | periplasm | - | tesA | -
phosphatidylglycerol phosphate phosphatase (periplasm, n-C16:1) | H2O + Phosphatidylglycerophosphate (dihexadec-9-enoyl, n-C16:1) => Phosphatidylglycerol (dihexadec-9-enoyl, n-C16:1) + Phosphate | periplasm | 3.1.3.27 | pgpA or pgpB | -
cardiolipin synthase (periplasmic, n-C16:1) | 2 Phosphatidylglycerol (dihexadec-9-enoyl, n-C16:1) => cardiolipin (tetrahexadec-9-enoyl, n-C16:1) + Glycerol | periplasm | - | clsA or clsB | -
cardiolipin hydrolase (periplasm, n-C16:1) | cardiolipin (tetrahexadec-9-enoyl, n-C16:1) + H2O => H+ + 1,2-dihexadec-9-enoyl-sn-glycerol 3-phosphate + Phosphatidylglycerol (dihexadec-9-enoyl, n-C16:1) | periplasm | - | - | -
Phosphatidate phosphatase (periplasmic, n-C16:1) | H2O + 1,2-dihexadec-9-enoyl-sn-glycerol 3-phosphate => 1,2-Diacyl-sn-glycerol (dihexadec-9-enoyl, n-C16:1) + Phosphate | periplasm | - | pgpB | -
Phospholipase A1 (phosphatidate, n-C16:1) (periplasm) | H2O + 1,2-dihexadec-9-enoyl-sn-glycerol 3-phosphate => 2-hexadec-9-enoyl-sn-glycerol 3-phosphate + Hexadecenoate (n-C16:1) | periplasm | - | pldA | -
Phospholipase A2 (phosphatidate, n-C16:1) (periplasm) | H2O + 1,2-dihexadec-9-enoyl-sn-glycerol 3-phosphate => 1-hexadec-9-enoyl-sn-glycerol 3-phosphate + H+ + Hexadecenoate (n-C16:1) | periplasm | - | pldA | -
Lysophospholipase L1 (2-acylglycerophosphotidate, n-C16:1) (periplasm) | 1-hexadec-9-enoyl-sn-glycerol 3-phosphate + H2O => Glycerol 3-phosphate + H+ + Hexadecenoate (n-C16:1) | periplasm | - | tesA | -
Phospholipase A1 (phosphatidylglycerol, n-C16:1) (periplasm) | H2O + Phosphatidylglycerol (dihexadec-9-enoyl, n-C16:1) => 2-Acyl-sn-glycero-3-phosphoglycerol (n-C16:1) + H+ + Hexadecenoate (n-C16:1) | periplasm | - | pldA | -
Phospholipase A2 (phosphatidylglycerol, n-C16:1) (periplasm) | H2O + Phosphatidylglycerol (dihexadec-9-enoyl, n-C16:1) => 1-Acyl-sn-glycero-3-phosphoglycerol (n-C16:1) + H+ + Hexadecenoate (n-C16:1) | periplasm | - | pldA | -
Lysophospholipase L1 (2-acylglycerophosphoglycerol, n-C16:1) (periplasm) | 1-Acyl-sn-glycero-3-phosphoglycerol (n-C16:1) + H2O => Glycerophosphoglycerol + H+ + Hexadecenoate (n-C16:1) | periplasm | - | tesA | -
phosphatidylglycerol phosphate phosphatase (periplasm, n-C18:0) | H2O + Phosphatidylglycerophosphate (dioctadecanoyl, n-C18:0) => Phosphatidylglycerol (dioctadecanoyl, n-C18:0) + Phosphate | periplasm | 3.1.3.27 | pgpA or pgpB | -
cardiolipin synthase (periplasmic, n-C18:0) | 2 Phosphatidylglycerol (dioctadecanoyl, n-C18:0) => cardiolipin (tetraoctadecanoyl, n-C18:0) + Glycerol | periplasm | - | clsB or clsA | -
cardiolipin hydrolase (periplasm, n-C18:0) | cardiolipin (tetraoctadecanoyl, n-C18:0) + H2O => H+ + 1,2-dioctadecanoyl-sn-glycerol 3-phosphate + Phosphatidylglycerol (dioctadecanoyl, n-C18:0) | periplasm | - | - | -
Phosphatidate phosphatase (periplasmic, n-C18:0) | H2O + 1,2-dioctadecanoyl-sn-glycerol 3-phosphate => 1,2-Diacyl-sn-glycerol (dioctadecanoyl, n-C18:0) + Phosphate | periplasm | - | pgpB | -
Phospholipase A1 (phosphatidate, n-C18:0) (periplasm) | H2O + 1,2-dioctadecanoyl-sn-glycerol 3-phosphate => 2-octadecanoyl-sn-glycerol 3-phosphate + octadecanoate (n-C18:0) | periplasm | 3.1.1.32 | pldA | -
Phospholipase A2 (phosphatidate, n-C18:0) (periplasm) | H2O + 1,2-dioctadecanoyl-sn-glycerol 3-phosphate => 1-octadecanoyl-sn-glycerol 3-phosphate + H+ + octadecanoate (n-C18:0) | periplasm | 3.1.1.4 | pldA | -
Lysophospholipase L1 (2-acylglycerophosphotidate, n-C18:0) (periplasm) | 1-octadecanoyl-sn-glycerol 3-phosphate + H2O => Glycerol 3-phosphate + H+ + octadecanoate (n-C18:0) | periplasm | 3.1.1.5 | tesA | -
Phospholipase A1 (phosphatidylglycerol, n-C18:0) (periplasm) | H2O + Phosphatidylglycerol (dioctadecanoyl, n-C18:0) => 2-Acyl-sn-glycero-3-phosphoglycerol (n-C18:0) + H+ + octadecanoate (n-C18:0) | periplasm | - | pldA | -
Phospholipase A2 (phosphatidylglycerol, n-C18:0) (periplasm) | H2O + Phosphatidylglycerol (dioctadecanoyl, n-C18:0) => 1-Acyl-sn-glycero-3-phosphoglycerol (n-C18:0) + H+ + octadecanoate (n-C18:0) | periplasm | - | pldA | -
Lysophospholipase L1 (2-acylglycerophosphoglycerol, n-C18:0) (periplasm) | 1-Acyl-sn-glycero-3-phosphoglycerol (n-C18:0) + H2O => Glycerophosphoglycerol + H+ + octadecanoate (n-C18:0) | periplasm | - | tesA | -
phosphatidylglycerol phosphate phosphatase (periplasm, n-C18:1) | H2O + Phosphatidylglycerophosphate (dioctadec-11-enoyl, n-C18:1) => Phosphatidylglycerol (dioctadec-11-enoyl, n-C18:1) + Phosphate | periplasm | 3.1.3.27 | pgpA or pgpB | -
cardiolipin synthase (periplasmic, n-C18:1) | 2 Phosphatidylglycerol (dioctadec-11-enoyl, n-C18:1) => cardiolipin (tetraoctadec-11-enoyl, n-C18:1) + Glycerol | periplasm | - | clsB or clsA | -
cardiolipin hydrolase (periplasm, n-C18:1) | cardiolipin (tetraoctadec-11-enoyl, n-C18:1) + H2O => H+ + 1,2-dioctadec-11-enoyl-sn-glycerol 3-phosphate + Phosphatidylglycerol (dioctadec-11-enoyl, n-C18:1) | periplasm | - | - | -
Phosphatidate phosphatase (periplasmic, n-C18:1) | H2O + 1,2-dioctadec-11-enoyl-sn-glycerol 3-phosphate => 1,2-Diacyl-sn-glycerol (dioctadec-11-enoyl, n-C18:1) + Phosphate | periplasm | - | pgpB | -
Phospholipase A1 (phosphatidate, n-C18:1) (periplasm) | H2O + 1,2-dioctadec-11-enoyl-sn-glycerol 3-phosphate => 2-octadec-11-enoyl-sn-glycerol 3-phosphate + octadecenoate (n-C18:1) | periplasm | - | pldA | -
Phospholipase A2 (phosphatidate, n-C18:1) (periplasm) | H2O + 1,2-dioctadec-11-enoyl-sn-glycerol 3-phosphate => 1-octadec-11-enoyl-sn-glycerol 3-phosphate + H+ + octadecenoate (n-C18:1) | periplasm | - | pldA | -
Lysophospholipase L1 (2-acylglycerophosphotidate, n-C18:1) (periplasm) | 1-octadec-11-enoyl-sn-glycerol 3-phosphate + H2O => Glycerol 3-phosphate + H+ + octadecenoate (n-C18:1) | periplasm | - | tesA | -
Phospholipase A1 (phosphatidylglycerol, n-C18:1) (periplasm) | H2O + Phosphatidylglycerol (dioctadec-11-enoyl, n-C18:1) => 2-Acyl-sn-glycero-3-phosphoglycerol (n-C18:1) + H+ + octadecenoate (n-C18:1) | periplasm | - | pldA | -
Phospholipase A2 (phosphatidylglycerol, n-C18:1) (periplasm) | H2O + Phosphatidylglycerol (dioctadec-11-enoyl, n-C18:1) => 1-Acyl-sn-glycero-3-phosphoglycerol (n-C18:1) + H+ + octadecenoate (n-C18:1) | periplasm | - | pldA | -
Lysophospholipase L1 (2-acylglycerophosphoglycerol, n-C18:1) (periplasm) | 1-Acyl-sn-glycero-3-phosphoglycerol (n-C18:1) + H2O => Glycerophosphoglycerol + H+ + octadecenoate (n-C18:1) | periplasm | - | tesA | -
Phospholipase A1 (phosphatidylethanolamine, n-C12:0) (periplasm) | H2O + phosphatidylethanolamine (didodecanoyl, n-C12:0) => 2-Acyl-sn-glycero-3-phosphoethanolamine (n-C12:0) + Dodecanoate (n-C12:0) + H+ | periplasm | - | pldA | -
Phospholipase A1 (phosphatidylethanolamine, n-C14:0) (periplasm) | H2O + phosphatidylethanolamine (ditetradecanoyl, n-C14:0) => 2-Acyl-sn-glycero-3-phosphoethanolamine (n-C14:0) + H+ + tetradecanoate (n-C14:0) | periplasm | - | pldA | -
Phospholipase A1 (phosphatidylethanolamine, n-C14:1) (periplasm) | H2O + phosphatidylethanolamine (ditetradec-7-enoyl, n-C14:1) => 2-Acyl-sn-glycero-3-phosphoethanolamine (n-C14:1) + H+ + tetradecenoate (n-C14:1) | periplasm | - | pldA | -
Phospholipase A1 (phosphatidylethanolamine, n-C16:0) (periplasm) | H2O + phosphatidylethanolamine (dihexadecanoyl, n-C16:0) => 2-Acyl-sn-glycero-3-phosphoethanolamine (n-C16:0) + H+ + Hexadecanoate (n-C16:0) | periplasm | 3.1.1.32 | pldA | -
Phospholipase A1 (phosphatidylethanolamine, n-C16:1) (periplasm) | H2O + phosphatidylethanolamine (dihexadec-9enoyl, n-C16:1) => 2-Acyl-sn-glycero-3-phosphoethanolamine (n-C16:1) + H+ + Hexadecenoate (n-C16:1) | periplasm | - | pldA | -
Phospholipase A1 (phosphatidylethanolamine, n-C18:0) (periplasm) | H2O + phosphatidylethanolamine (dioctadecanoyl, n-C18:0) => 2-Acyl-sn-glycero-3-phosphoethanolamine (n-C18:0) + H+ + octadecanoate (n-C18:0) | periplasm | 3.1.1.32 | pldA | -
Phospholipase A1 (phosphatidylethanolamine, n-C18:1) (periplasm) | H2O + phosphatidylethanolamine (dioctadec-11-enoyl, n-C18:1) => 2-Acyl-sn-glycero-3-phosphoethanolamine (n-C18:1) + H+ + octadecenoate (n-C18:1) | periplasm | - | pldA | -
Phospholipase A2 (phosphatidylethanolamine, n-C12:0) (periplasm) | H2O + phosphatidylethanolamine (didodecanoyl, n-C12:0) => 1-Acyl-sn-glycero-3-phosphoethanolamine (n-C12:0) + Dodecanoate (n-C12:0) + H+ | periplasm | - | pldA | -
Lysophospholipase L1 (2-acylglycerophosphoethanolamine, n-C12:0) (periplasm) | 1-Acyl-sn-glycero-3-phosphoethanolamine (n-C12:0) + H2O => Dodecanoate (n-C12:0) + sn-Glycero-3-phosphoethanolamine + H+ | periplasm | - | tesA | -
Glycerophosphodiester phosphodiesterase (Glycerophosphoethanolamine) | sn-Glycero-3-phosphoethanolamine + H2O => Ethanolamine + Glycerol 3-phosphate + H+ | periplasm | 3.1.4.2, 3.1.4.46 | glpQ | -
Phospholipase A2 (phosphatidylethanolamine, n-C14:0) (periplasm) | H2O + phosphatidylethanolamine (ditetradecanoyl, n-C14:0) => 1-Acyl-sn-glycero-3-phosphoethanolamine (n-C14:0) + H+ + tetradecanoate (n-C14:0) | periplasm | - | pldA | -
Lysophospholipase L1 (2-acylglycerophosphoethanolamine, n-C14:0) (periplasm) | 1-Acyl-sn-glycero-3-phosphoethanolamine (n-C14:0) + H2O => sn-Glycero-3-phosphoethanolamine + H+ + tetradecanoate (n-C14:0) | periplasm | - | tesA | -
Phospholipase A2 (phosphatidylethanolamine, n-C14:1) (periplasm) | H2O + phosphatidylethanolamine (ditetradec-7-enoyl, n-C14:1) => 1-Acyl-sn-glycero-3-phosphoethanolamine (n-C14:1) + H+ + tetradecenoate (n-C14:1) | periplasm | - | pldA | -
Lysophospholipase L1 (2-acylglycerophosphoethanolamine, n-C14:1) (periplasm) | 1-Acyl-sn-glycero-3-phosphoethanolamine (n-C14:1) + H2O => sn-Glycero-3-phosphoethanolamine + H+ + tetradecenoate (n-C14:1) | periplasm | - | tesA | -
Phospholipase A2 (phosphatidylethanolamine, n-C16:0) (periplasm) | H2O + phosphatidylethanolamine (dihexadecanoyl, n-C16:0) => 1-Acyl-sn-glycero-3-phosphoethanolamine (n-C16:0) + H+ + Hexadecanoate (n-C16:0) | periplasm | - | pldA | -
Lysophospholipase L1 (2-acylglycerophosphoethanolamine, n-C16:0) (periplasm) | 1-Acyl-sn-glycero-3-phosphoethanolamine (n-C16:0) + H2O => sn-Glycero-3-phosphoethanolamine + H+ + Hexadecanoate (n-C16:0) | periplasm | - | tesA | -
Phospholipase A2 (phosphatidylethanolamine, n-C16:1) (periplasm) | H2O + phosphatidylethanolamine (dihexadec-9enoyl, n-C16:1) => 1-Acyl-sn-glycero-3-phosphoethanolamine (n-C16:1) + H+ + Hexadecenoate (n-C16:1) | periplasm | - | pldA | -
Lysophospholipase L1 (2-acylglycerophosphoethanolamine, n-C16:1) (periplasm) | 1-Acyl-sn-glycero-3-phosphoethanolamine (n-C16:1) + H2O => sn-Glycero-3-phosphoethanolamine + H+ + Hexadecenoate (n-C16:1) | periplasm | - | tesA | -
Phospholipase A2 (phosphatidylethanolamine, n-C18:0) (periplasm) | H2O + phosphatidylethanolamine (dioctadecanoyl, n-C18:0) => 1-Acyl-sn-glycero-3-phosphoethanolamine (n-C18:0) + H+ + octadecanoate (n-C18:0) | periplasm | - | pldA | -
Lysophospholipase L1 (2-acylglycerophosphoethanolamine, n-C18:0) (periplasm) | 1-Acyl-sn-glycero-3-phosphoethanolamine (n-C18:0) + H2O => sn-Glycero-3-phosphoethanolamine + H+ + octadecanoate (n-C18:0) | periplasm | - | tesA | -
Phospholipase A2 (phosphatidylethanolamine, n-C18:1) (periplasm) | H2O + phosphatidylethanolamine (dioctadec-11-enoyl, n-C18:1) => 1-Acyl-sn-glycero-3-phosphoethanolamine (n-C18:1) + H+ + octadecenoate (n-C18:1) | periplasm | - | pldA | -
Lysophospholipase L1 (2-acylglycerophosphoethanolamine, n-C18:1) (periplasm) | 1-Acyl-sn-glycero-3-phosphoethanolamine (n-C18:1) + H2O => sn-Glycero-3-phosphoethanolamine + H+ + octadecenoate (n-C18:1) | periplasm | - | tesA | -